AGORA2 Staphylococcus epidermidis A487: Folate metabolism
Organism: Staphylococcus epidermidis A487
24 reactions and 18 genes.

1. 4-amino-4-deoxychorismate synthase, EC 2.6.1.85
   chorismate + L-glutamine => 4-amino-4-deoxychorismate + L-glutamate  (cytosol)
   Genes: 904143.3.335_21.peg or 904143.3.336_22.peg
   MetaNetX MNXR30623

2. 4-aminobenzoate synthase, EC 4.1.3.38
   4-amino-4-deoxychorismate => 4-Aminobenzoate + proton + Pyruvate  (cytosol)
   Genes: 904143.3.337.peg
   MetaNetX MNXR467

3. dihydropteroate synthase, EC 2.5.1.15
   2-Amino-4-hydroxy-6-hydroxymethyl-7,8-dihydropteridine + 4-Aminobenzoate => Dihydropteroate + Water  (cytosol)
   Genes: SEA486_RS00715
   MetaNetX MNXR1587

4. dihydrofolate synthase, EC 6.3.2.12
   ATP + Dihydropteroate + L-glutamate => ADP + 7,8-Dihydrofolate + proton + hydrogenphosphate  (cytosol)
   Genes: 904143.3.1154_11_19.peg
   MetaNetX MNXR32670

5. dihydrofolate reductase, EC 1.5.1.3
   7,8-Dihydrofolate + Nicotinamide adenine dinucleotide phosphate <=> Folate + Nicotinamide adenine dinucleotide phosphate - reduced  (cytosol)
   Genes: SEA486_RS04910
   MetaNetX MNXR2269

6. Dihydrofolate Reductase, EC 1.5.1.3
   7,8-Dihydrofolate + proton + Nicotinamide adenine dinucleotide phosphate - reduced <=> Nicotinamide adenine dinucleotide phosphate + 5,6,7,8-Tetrahydrofolate  (cytosol)
   Genes: 904143.3.947_12.peg
   Rhea 15012; KEGG R00939; MetaNetX MNXR97401

7. TetrahydrofolateL-glutamate gamma-ligase (ADP-forming), EC 6.3.2.17
   ATP + L-glutamate + 5,6,7,8-Tetrahydrofolate => ADP + proton + hydrogenphosphate + Tetrahydrofolyl-[Glu](2)  (cytosol)
   Genes: 904143.3.1154_11_19.peg
   MetaNetX MNXR82872

8. Formate-Tetrahydrofolate Ligase, EC 6.3.2.17
   ATP + Formate + 5,6,7,8-Tetrahydrofolate => 10-Formyltetrahydrofolate + ADP + hydrogenphosphate  (cytosol)
   Genes: SEA486_RS06300
   MetaNetX MNXR2319

9. Folylpolyglutamate Synthetase (10Fthf), EC 6.3.2.17
   10-Formyltetrahydrofolate + ATP + 4 L-glutamate => 10-formyltetrahydrofolate-[Glu](5) + ADP + 3 Water + proton + hydrogenphosphate  (cytosol)
   Genes: SEA486_RS05950 and SEA486_RS05950
   MetaNetX MNXR81305

10. Methenyltetrahydrofolate Cyclohydrolase, EC 3.5.4.9
   Water + 5,10-Methenyltetrahydrofolate <=> 10-Formyltetrahydrofolate + proton  (cytosol)
   Genes: SEA486_RS06300 or (SEA486_RS03255 and SEA486_RS03255)
   Rhea 23703; KEGG R01655; MetaNetX MNXR101748

11. dihydropteroate synthase, EC 2.5.1.15
   2-Amino-4-hydroxy-6-hydroxymethyl-7,8-dihydropteridine diphosphate + 4-Aminobenzoate => Dihydropteroate + Diphosphate  (cytosol)
   Genes: 904143.3.134.peg
   MetaNetX MNXR69004

12. alkaline phosphatase (Dihydroneopterin), EC 3.1.3.1
   7,8-dihydroneopterin 3-triphosphate(4-) + 3 Water => Dihydroneopterin + 2 proton + 3 hydrogenphosphate  (cytosol)
   Genes: SEA486_RS11105
   MetaNetX MNXR603

13. dihydroneopterin aldolase, EC 4.1.2.25
   Dihydroneopterin => 2-Amino-4-hydroxy-6-hydroxymethyl-7,8-dihydropteridine + glycolaldehyde  (cytosol)
   Genes: 904143.3.135_7.peg
   MetaNetX MNXR1567

14. 2-amino-4-hydroxy-6-hydroxymethyldihydropteridine diphosphokinase, EC 2.7.6.3
   2-Amino-4-hydroxy-6-hydroxymethyl-7,8-dihydropteridine + ATP => 2-Amino-4-hydroxy-6-hydroxymethyl-7,8-dihydropteridine diphosphate + AMP + proton  (cytosol)
   Genes: 904143.3.136.peg
   MetaNetX MNXR55638

15. Meso-diaminopimelate D-dehydrogenase, EC 1.4.1.16
   meso-2,6-Diaminoheptanedioate + Water + Nicotinamide adenine dinucleotide phosphate <=> proton + L-2-Amino-6-oxopimelate + Nicotinamide adenine dinucleotide phosphate - reduced + Ammonium  (cytosol)
   Genes: 904143.3.919.peg
   MetaNetX MNXR93769

16. Dihydroneopterin triphosphate pyrophosphatase, EC 3.6.1.-
   7,8-dihydroneopterin 3-triphosphate(4-) + Water => Dihydroneopterin monophosphate + proton + Diphosphate  (cytosol)
   MetaNetX MNXR1717

17. Dihydroneopterin monophosphate dephosphorylase, EC 3.6.1.-
   Dihydroneopterin monophosphate + Water => Dihydroneopterin + hydrogenphosphate  (cytosol)
   MetaNetX MNXR1716

18. 5-Formethyltetrahydrofolate Cyclo-Ligase, EC 6.3.3.2
   5-formyltetrahydrofolate(2-) + ATP => ADP + 5,10-Methenyltetrahydrofolate + hydrogenphosphate  (cytosol)
   Genes: SEA486_RS05450
   Rhea 10491; KEGG R02301; MetaNetX MNXR99668

19. Methylenetetrahydrofolate Dehydrogenase (NADP), EC 1.5.1.5
   5,10-Methylenetetrahydrofolate + Nicotinamide adenine dinucleotide phosphate <=> 5,10-Methenyltetrahydrofolate + Nicotinamide adenine dinucleotide phosphate - reduced  (cytosol)
   Genes: SEA486_RS03255 and SEA486_RS03255
   Rhea 22815; KEGG R01220; MetaNetX MNXR101749

20. methylenetetrahydrofolate reductase NADPH2, EC 1.5.1.20
   5-Methyltetrahydrofolate + Nicotinamide adenine dinucleotide phosphate <=> 2 proton + 5,10-Methylenetetrahydrofolate + Nicotinamide adenine dinucleotide phosphate - reduced  (cytosol)
   Genes: SEA486_RS00150
   MetaNetX MNXR3645

21. GTP 7, 8-8, 9-Dihydrolase, EC 3.5.4.16
   GTP + Water => Formamidopyrimidine nucleoside triphosphate  (cytosol)
   Genes: SEA486_RS01070
   MetaNetX MNXR2834

22. Formamidopyrimidine Nucleoside Triphosphate 7, 8-8, 9-Dihydrolase, EC 3.5.4.16
   Formamidopyrimidine nucleoside triphosphate + Water => 2,5-Diaminopyrimidine nucleoside triphosphate + Formate + proton  (cytosol)
   Genes: SEA486_RS01070
   MetaNetX MNXR85297

23. GTP 7, 8-8, 9-Dihydrolase, EC 3.5.4.16
   2,5-Diaminopyrimidine nucleoside triphosphate => 2,5-Diamino-6-(5-triphosphoryl-3,4-trihydroxy-2-oxopentyl)- amino-4-oxopyrimidine  (cytosol)
   Genes: SEA486_RS01070
   MetaNetX MNXR74388

24. 2-Amino-4-Hydroxy-6- (Erythro-1, 2, 3-Trihydroxypropyl) Dihydropteridine Triphosphate 7, 8-8, 9-Dihydrolase, EC 3.5.4.16
   7,8-dihydroneopterin 3-triphosphate(4-) + Water => 2,5-Diamino-6-(5-triphosphoryl-3,4-trihydroxy-2-oxopentyl)- amino-4-oxopyrimidine  (cytosol)
   Genes: SEA486_RS01070
   MetaNetX MNXR74304